# Nitrogen cycle - Xanthomonas sp. SS
KEGG pathway xas01310
Organism: Xanthomonas sp. SS (Prokaryotes > Bacteria > other Gammaproteobacteria > Xanthomonas)
Projected from a reference pathway through KEGG orthologs, so not all of it need apply to this organism.
Class: Pathway map

This map is essentially the same as map00910 Nitrogen metabolism, but an emphasis here is how chemical compounds are transformed as a biogeochemical cycle and how different microorganisms are involved in specific transformation processes represented by KEGG module M numbers. They include: nitrogen fixation of converting atmospheric nitrogen to ammonia by diazotrophs, such as Rhizobium and Klebsiella, nitrification or oxidation of ammonia to nitrite and nitrate by denitrifying bacteria, such as Nitrosospira, denitrification or reduction of nitrate ultimately to molecular nitrogen by denitrifying bacteria, such as Pseudomonas, dissimilatory nitrate reduction from nitrate to ammonia by many bacteria including Enterobacteria, and annamox or anaerobic ammonium oxidation for conversion of nitrite and ammonium ion directly to molecular nitrogen by certain Planctomycetota. In the nitrogen cycle, eukaryotes are involved only in the energy-consuming assimilatory nitrate reduction. More details of organism groups responsible for each transformation step can be viewed from Taxonomy mapping.

Assimilatory nitrate reduction, nitrate => ammonia (module M00531, complete in this genome)
1) Nitrate => Nitrite. Nitrite + Acceptor + H2O <=> Nitrate + Reduced acceptor (R00798, EC 1.7.99.-). Catalysed by assimilatory nitrate reductase catalytic subunit: HEP74_00679.
2) Nitrite => Ammonia. Ammonia + 3 NAD+ + 2 H2O <=> Nitrite + 3 NADH + 3 H+ (R00787, EC 1.7.1.4). Catalysed by nitrite reductase [NAD(P)H] small subunit: HEP74_00678; nitrite reductase [NAD(P)H] large subunit: HEP74_00677. Alternatively: Ammonia + 3 NADP+ + 2 H2O <=> Nitrite + 3 NADPH + 3 H+ (R00789, EC 1.7.1.4). Catalysed by nitrite reductase [NAD(P)H] small subunit: HEP74_00678; nitrite reductase [NAD(P)H] large subunit: HEP74_00677.

Modules complete in this genome
Assimilatory nitrate reduction, nitrate => ammonia (M00531)
